Organism: Bos taurus
Category: Metabolite Pathway / Metabolic
Propagated by homology from SMP0039816

Description
A triglyceride (TG, triacylglycerol, TAG, or triacylglyceride) is an ester derived from glycerol and three fatty acids. Triglycerides are the main constituents of body fat in humans and other animals, as well as vegetable fat. They are also present in the blood to enable the bidirectional transference of adipose fat and blood glucose from the liver, and are a major component of human skin oils. (Wikipedia) De novo biosynthesis of triglycerides is also known as the phosphatidic acid pathway, and it is mainly associated with the liver and adipose tissue. All membrane-localized enzymes are coloured dark green in the image. First, dihydroxyacetone phosphate (or glycerone phosphate) from glycolysis is used by the cytosolic enzyme glycerol-3-phosphate dehydrogenase [NAD(+)] to synthesize sn-glycerol 3-phosphate. Second, the mitochondrial outer membrane enzyme glycerol-3-phosphate acyltransferase esterifies an acyl-group to the sn-1 position of sn-glycerol 3-phosphate to form 1-acyl-sn-glycerol 3-phosphate (lysophosphatidic acid or LPA). The next three steps are localized to the endoplasmic reticulum membrane. The enzyme 1-acyl-sn-glycerol-3-phosphate acyltransferase converts LPA into phosphatidic acid (1,2-diacyl-sn-glycerol 3-phosphate) by esterifying an acyl-group to the sn-2 position of the glycerol backbone. Next, magnesium-dependent phosphatidate phosphatase catalyzes the conversion of phosphatidic acid into diacylglycerol. Last, the enzyme diacylglycerol O-acyltransferase synthesizes triacylglycerol from diacylglycerol and a fatty acyl-CoA.

Proteins
Glycerol-3-phosphate dehydrogenase [NAD(+)], cytoplasmic (GPD1, Q5EA88)

Metabolites
Coenzyme A; DG(i-19:0/i-24:0/0:0); Dihydroxyacetone phosphate; Glycerol 3-phosphate; Hydrogen Ion; Isononadecanoyl-CoA; Isotetracosanoyl-CoA; LysoPA(i-19:0/0:0); NAD; NADH; Nonadecanoyl-CoA; PA(i-19:0/i-24:0); Phosphate; TG(i-19:0/i-24:0/19:0); Water

Reactions among these elements
1. Dihydroxyacetone phosphate + NADH => Glycerol 3-phosphate + NAD; catalyst: Glycerol-3-phosphate dehydrogenase [NAD(+)], cytoplasmic (GPD1)
2. Isononadecanoyl-CoA + Glycerol 3-phosphate => Coenzyme A + LysoPA(i-19:0/0:0); catalyst: Glycerol-3-phosphate acyltransferase (GNPAT), glycerol-3-phosphate acyltransferase
3. LysoPA(i-19:0/0:0) + Isotetracosanoyl-CoA => Coenzyme A + PA(i-19:0/i-24:0); catalyst: 1-Acyl-sn-glycerol-3-phosphate acyltransferase (AGPAT1)
4. PA(i-19:0/i-24:0) + Water => DG(i-19:0/i-24:0/0:0) + Phosphate; catalyst: Phosphatidate phosphatase
5. DG(i-19:0/i-24:0/0:0) + Nonadecanoyl-CoA => TG(i-19:0/i-24:0/19:0) + Coenzyme A; catalyst: Diacylglycerol O-acyltransferase

References
PMID 16305752, PMID 16276094, PMID 11860120, PMID 19393038, PMID 11827942, PMID 12077321

Pathway: De Novo Triacylglycerol Biosynthesis TG(i-19:0/i-24:0/19:0) (SMP0163764)